AGORA2 Enterococcus faecium E1392: Glycine, serine, alanine, and threonine metabolism
Organism: Enterococcus faecium E1392
8 reactions and 9 genes.

1. aspartate-semialdehyde dehydrogenase (ASAD), EC 1.2.1.11
   L-Aspartate 4-semialdehyde + NADP+ + phosphate <=> 4-Phospho-L-aspartate + H+ + NADPH  (cytosol)
   Genes: 1138894.3.1598_2.peg
   MetaNetX MNXR832

2. aspartate kinase (ASPK), EC 2.7.2.4
   L-aspartate + ATP <=> 4-Phospho-L-aspartate + ADP  (cytosol)
   Genes: 1138894.3.1599.peg
   MetaNetX MNXR861

3. glycine cleavage complex (GCCb), EC 2.1.2.10
   S-Aminomethyldihydrolipoylprotein + 5,6,7,8-Tetrahydrofolate => Dihydrolipolprotein + 5,10-Methylenetetrahydrofolate + Ammonium  (cytosol)
   Genes: unknown gene and OI1_RS16245
   MetaNetX MNXR82977

4. glycine-cleavage complex (GCCc), EC 1.8.1.4
   Dihydrolipolprotein + NAD+ => H+ + Lipoylprotein + NADH  (cytosol)
   Genes: (unknown gene and OI1_RS16245) or unknown genes and OI1_RS16245)
   MetaNetX MNXR2572

5. Glycine Hydroxymethyltransferase, Reversible (GHMT2r), EC 2.1.2.1
   L-serine + 5,6,7,8-Tetrahydrofolate <=> Glycine + H2O + 5,10-Methylenetetrahydrofolate  (cytosol)
   Genes: 1138894.3.2308.peg
   Rhea 15484; KEGG R00945; MetaNetX MNXR100142

6. glycine C-acetyltransferase (GLYAT), EC 2.3.1.29
   Acetyl-CoA + Glycine <=> L-2-amino-3-oxobutanoic acid + CoA  (cytosol)
   Genes: 1138894.3.311_4.peg
   MetaNetX MNXR69171

7. 3-Phospho-D-glycerateNAD+ 2-oxidoreductase (PGCDr), EC 1.1.1.95
   3-Phospho-D-glycerate + NAD+ <=> 3-phosphonatooxypyruvate(3-) + H+ + NADH  (cytosol)
   Genes: 1138894.3.2351.peg or 1138894.3.2352.peg or 1138894.3.2897.peg
   MetaNetX MNXR4184

8. L-threonine dehydrogenase (THRD), EC 1.1.1.103
   NAD+ + L-threonine => L-2-amino-3-oxobutanoic acid + H+ + NADH  (cytosol)
   Genes: 1138894.3.312.peg
   MetaNetX MNXR69968